One subsystem of arg_ana (SBRG/MetPath), a genome-scale metabolic model of Escherichia coli str. K-12 substr. MG1655: 12 reactions and 15 genes.

reaction | equation | compartment | EC | gene rule | PMID
Glucose 6-phosphate dehydrogenase | D-Glucose 6-phosphate + NADP+ <-> 6-phospho-D-glucono-1,5-lactone + H+ + NADPH | cytosol | 1.1.1.363, 1.1.1.49 | zwf [b1852] | -
6-phosphogluconolactonase | 6-phospho-D-glucono-1,5-lactone + H2O -> 6-Phospho-D-gluconate + H+ | cytosol | 3.1.1.31 | pgl [b0767] | -
6-phosphogluconate dehydratase | 6-Phospho-D-gluconate -> 2-Dehydro-3-deoxy-D-gluconate 6-phosphate + H2O | cytosol | 4.2.1.12 | edd [b1851] | -
2-dehydro-3-deoxy-phosphogluconate aldolase | 2-Dehydro-3-deoxy-D-gluconate 6-phosphate -> Glyceraldehyde 3-phosphate + Pyruvate | cytosol | 4.1.2.14, 4.1.2.55 | eda [b1850] | -
Transaldolase | Glyceraldehyde 3-phosphate + Sedoheptulose 7-phosphate <-> D-Erythrose 4-phosphate + D-Fructose 6-phosphate | cytosol | 2.2.1.2 | talA [b2464] or talB [b0008] | -
Sedoheptulose 1,7-bisphosphate D-glyceraldehyde-3-phosphate-lyase | Sedoheptulose 1,7-bisphosphate <-> Dihydroxyacetone phosphate + D-Erythrose 4-phosphate | cytosol | 4.1.2, 4.1.2.13 | fbaA [b2925] | -
Transketolase | D-Erythrose 4-phosphate + D-Xylulose 5-phosphate <-> D-Fructose 6-phosphate + Glyceraldehyde 3-phosphate | cytosol | 2.2.1.1 | tktA [b2935] or tktB [b2465] | -
Transketolase | Alpha-D-Ribose 5-phosphate + D-Xylulose 5-phosphate <-> Glyceraldehyde 3-phosphate + Sedoheptulose 7-phosphate | cytosol | 2.2.1.1 | tktA [b2935] or tktB [b2465] | -
Phosphofructokinase (s7p) | ATP + Sedoheptulose 7-phosphate -> ADP + H+ + Sedoheptulose 1,7-bisphosphate | cytosol | 2.7.1, 2.7.1.11 | pfkA [b3916] | -
Phosphogluconate dehydrogenase | 6-Phospho-D-gluconate + NADP+ -> CO2 + NADPH + D-Ribulose 5-phosphate | cytosol | 1.1.1.351, 1.1.1.44 | gnd [b2029] | -
Ribulose 5-phosphate 3-epimerase | D-Ribulose 5-phosphate <-> D-Xylulose 5-phosphate | cytosol | 5.1.3.1 | sgcE [b4301] or rpe [b3386] | -
Ribose-5-phosphate isomerase | Alpha-D-Ribose 5-phosphate <-> D-Ribulose 5-phosphate | cytosol | 5.3.1.6 | rpiA [b2914] or rpiB [b4090] | -

Subsystem: Pentose Phosphate Pathway